One subsystem of bin_041 (David-Lee86/min-com-choc), a genome-scale metabolic model of an organism or community that the file does not name: 4 reactions and 7 genes.

- L-valine + 2-oxoglutarate <=> L-glutamate + 3-methyl-2-oxobutanoate in the cytosol. L-Valine:2-oxoglutarate aminotransferase, no gene assigned.
- H+ + 2 pyruvate => (S)-2-acetolactate + CO2 in the cytosol. (S)-2-acetolactate pyruvate-lyase (carboxylating), encoded by (bin_041_contig222_3551_3694_+) or (bin_041_contig222_2007_3539_+) or (bin_041_contig495_4321_4908_+) or (bin_041_contig222_3705_4211_+) or (bin_041_contig495_1987_3723_+).
- (S)-2-acetolactate + NADPH + H+ => (2R)-2,3-dihydroxy-3-methylbutanoate + NADP+ in the cytosol. (R)-2,3-Dihydroxy-3-methylbutanoate:NADP+ oxidoreductase (isomerizing), no gene assigned.
- (2R)-2,3-dihydroxy-3-methylbutanoate => 3-methyl-2-oxobutanoate + H2O in the cytosol. (R)-2,3-Dihydroxy-3-methylbutanoate hydro-lyase, encoded by (bin_041_contig495_169_1908_+) or (bin_041_contig36_1_819_+).

Genes: bin_041_contig222_3551_3694_+, bin_041_contig222_2007_3539_+, bin_041_contig495_4321_4908_+, bin_041_contig222_3705_4211_+, bin_041_contig495_1987_3723_+, bin_041_contig495_169_1908_+, bin_041_contig36_1_819_+

Subsystem: L-valine biosynthesis